Reactions with no subsystem in Shewanella sp. (strain W3-18-1) (part 1 of 6)
Subsystem of Path2Models BMID000000140728, a genome-scale metabolic model of Shewanella sp. (strain W3-18-1). It holds 827 reactions and 544 genes.

1. R07462, EC 2.7.7.73
   C15814 <=> C15815  (intracellular)
   Genes: Sputw3181_2084
   KEGG R07462

2. R07465
   2-iminoacetate + C15815 + L-tyrosine zwitterion <=> 4-methyl-5-(2-phosphonatooxyethyl)thiazole(2-)  (intracellular)
   Genes: Sputw3181_2082
   KEGG R07465

3. R07464
   4-methyl-5-(2-phosphonatooxyethyl)thiazole(2-) <=> C15815 + 1-deoxy-D-xylulose 5-phosphate(2-) + L-tyrosine zwitterion  (intracellular)
   Genes: Sputw3181_2082 or Sputw3181_2081
   KEGG R07464

4. RXN-14007
   1-methylthio-xylulose 5-phosphate: C6H11O7PS + 2 H(+) <=> 1-deoxy-D-xylulose 5-phosphate(2-) + methanethiol  (intracellular)

5. MNXR62620_i
   2 CO(2) + methanethiol + ethene <=> 4-methylthio-2-oxobutanoate + hydroxyl  (intracellular)

6. MNXR62621_i
   H(+) + Fe(2+) + hydrogen peroxide <=> Fe(3+) + H2O + hydroxyl  (intracellular)

7. MNXR62372_i
   H(+) + 8-oxo-dGTP <=> dGTP(3-) + hydroxyl  (intracellular)

8. MNXR62371_i
   H(+) + 8-oxo-GTP <=> GTP + hydroxyl  (intracellular)

9. MNXR24366_i
   H2O + dGTP(3-) + an oxidized flavodoxin <=> a reduced flavodoxin + GTP  (intracellular)

10. MNXR49917_i, EC 1.97.1.4
   S-adenosyl-L-methionine + a reduced flavodoxin + a [formate C acetyltransferase]-glycine <=> a [formate C acetyltransferase]-glycin -2-yl radical + a flavodoxin semiquinone + 5'-deoxyadenosine + L-methionine zwitterion  (intracellular)
   Genes: MetaCyc_GCOY_1687_MONOMER or MetaCyc_GCOY_2652_MONOMER

11. MNXR57577_i, EC 4.1.99.17
   3 H(+) + 5'-deoxyadenosine + formate + L-methionine zwitterion + 4-amino-2-methyl-5-phosphonatomethylpyrimidine(2-) + carbon monoxide <=> S-adenosyl-L-methionine + 5-amino-1-(5-phosphonato-D-ribosyl)imidazol-3-ium  (intracellular)
   Genes: MetaCyc_GCOY_2151_MONOMER

12. MNXR57392_i, EC 2.1.1.178
   H(+) + 5-methylcytosine1407 in 16S rRNA + S-adenosyl-L-homocysteine <=> cytosine1407 in 16S rRNA + S-adenosyl-L-methionine  (intracellular)
   Genes: MetaCyc_GCOY_1862_MONOMER

13. MNXR23725_i, EC 2.1.1.64
   H(+) + S-adenosyl-L-homocysteine + ubiquinol-10 <=> S-adenosyl-L-methionine + 3-demethylubiquinol-10  (intracellular)
   Genes: MetaCyc_GCOY_2004_MONOMER

14. MNXR1632_i, EC 2.1.1.64
   H(+) + S-adenosyl-L-homocysteine + ubiquinol-8 <=> S-adenosyl-L-methionine + 3-demethylubiquinol-8  (intracellular)
   Genes: MetaCyc_GCOY_2004_MONOMER

15. MNXR62055_i, EC 1.14.-.-
   H2O + 3-demethylubiquinol-8 + an oxidized electron acceptor <=> 5-methoxy-2-methyl-3-octaprenylhydroquinone + AH2 + dioxygen  (intracellular)
   Genes: MetaCyc_GCOY_1071_MONOMER

16. MNXR36762_i, EC 2.1.1.201
   H(+) + 5-methoxy-2-methyl-3-octaprenylhydroquinone + S-adenosyl-L-homocysteine <=> S-adenosyl-L-methionine + 6-methoxy-2-octaprenylhydroquinone  (intracellular)
   Genes: MetaCyc_GCOY_3768_MONOMER

17. MNXR36761_i, EC 1.14.13.-
   H2O + NADP(+) + 6-methoxy-2-octaprenylhydroquinone <=> H(+) + 2-methoxy-6-(all-trans-octaprenyl)phenol + dioxygen + NADPH  (intracellular)
   Genes: MetaCyc_GCOY_748_MONOMER

18. MNXR62694_i, EC 1.1.1.-
   H(+) + NADH(2-) + dioxygen + 3-oxocholest-4-en-26-ol <=> 3-oxocholest-4-en-26-al + 2 H2O + NAD(+)  (intracellular)

19. MNXR62693_i, EC 1.2.1.-
   4 H(+) + NADH(2-) + 3-oxocholest-4-en-26-oate <=> 3-oxocholest-4-en-26-al + H2O + NAD(+)  (intracellular)

20. 2-Propyn-1-al:NAD+ oxidoreductase, EC 1.2.1.3
   H2O + prop-2-ynal + NAD(+) <=> 2 H(+) + NADH(2-) + propynoate  (intracellular)
   Genes: Sputw3181_0214
   KEGG R02940

21. pyruvate:NAD+ 2-oxidoreductase (CoA-acetylating), EC 1.2.1.-, 1.2.1.51, 1.2.4.1, 1.8.1.4, 2.3.1.12
   CoA + pyruvate + NAD(+) <=> NADH(2-) + CO(2) + acetyl-CoA(4-)  (intracellular)
   Genes: Sputw3181_0427 or Sputw3181_0526 or Sputw3181_0527 or Sputw3181_0528 or Sputw3181_1631 or MetaCyc_GCOY_544_MONOMER
   KEGG R00209

22. MNXR61853_i, EC 2.3.1.169
   CoA + a [methyl-Co(III) corrinoid Fe-S protein] + carbon monoxide <=> acetyl-CoA(4-) + a [Co(I) corrinoid Fe-S protein]  (intracellular)
   Genes: MetaCyc_GCOY_1721_MONOMER

23. MNXR20546_i, EC 2.1.1.258
   5-methyltetrahydrofolate(2-) + a [Co(I) corrinoid Fe-S protein] <=> (6S)-5,6,7,8-tetrahydrofolate + a [methyl-Co(III) corrinoid Fe-S protein]  (intracellular)

24. MNXR62026_i, EC 2.1.2.9
   (6S)-5,6,7,8-tetrahydrofolate + N-formylmethionyl-tRNA(fMet) <=> 10-formyltetrahydrofolate(2-) + L-methionyl-tRNA(fMet)  (intracellular)
   Genes: MetaCyc_GCOY_23_MONOMER

25. RXN-13909
   q-10-formyldihydrofolate: C20H19N7O7 + NADH(2-) + H(+) <=> 10-formyltetrahydrofolate(2-) + NAD(+)  (intracellular)
   Genes: MetaCyc_GCOY_931_MONOMER

26. RXN-13907
   L-phenylalanine + 10-formyltetrahydrofolate(2-) + dioxygen <=> L-tyrosine zwitterion + 10-formyltetrahydrofolate-4a-carbinolamine: C20H21N7O8  (intracellular)
   Genes: MetaCyc_GCOY_2813_MONOMER

27. L-phenylalanine,tetrahydrobiopterin:oxygen oxidoreductase(4-hydroxylating), EC 1.14.16.1
   5,6,7,8-tetrahydrobiopterin + dioxygen + L-phenylalanine <=> 4a-hydroxytetrahydrobiopterin + L-tyrosine zwitterion  (intracellular)
   Genes: MetaCyc_GCOY_2813_MONOMER
   KEGG R07211

28. MNXR37718_i, EC 4.2.1.96
   4a-hydroxytetrahydrobiopterin <=> H2O + 7,8-dihydrobiopterin  (intracellular)
   Genes: MetaCyc_GCOY_2812_MONOMER

29. MNXR37719_i, EC 1.5.1.-
   5,6,7,8-tetrahydrobiopterin + NAD(+) <=> H(+) + NADH(2-) + 7,8-dihydrobiopterin  (intracellular)

30. 2-Oxoglutarate dehydrogenase complex, EC 1.2.1.52, 1.2.4.2, 1.8.1.4, 2.3.1.61
   CoA + 2-oxoglutarate + NAD(+) <=> NADH(2-) + CO(2) + succinyl-CoA(5-)  (intracellular)
   Genes: Sputw3181_0528 or Sputw3181_1739 or Sputw3181_1740
   KEGG R08549

31. 3-methyl-2-oxobutanoate:[dihydrolipoyllysine-residue (2-methylpropanoyl)transferase] lipoyllysine 2-oxidoreductase (decarboxylating, acceptor-2-methylpropanoylating), EC 1.2.4.4
   H(+) + 3-methyl-2-oxobutanoate + Enzyme N6-(lipoyl)lysine <=> CO(2) + [Dihydrolipoyllysine-residue (2-methylpropanoyl)transferase] S-(2-methylpropanoyl)dihydrolipoyllysine  (intracellular)
   Genes: Sputw3181_2122 or Sputw3181_2123
   KEGG R01701

32. (S)-3-Methyl-2-oxopentanoate:[dihydrolipoyllysine-residue (2-methylpropanoyl)transferase] lipoyllysine 2-oxidoreductase (decarboxylating, acceptor-2-methylpropanoylating), EC 1.2.4.4
   H(+) + (S)-3-methyl-2-oxovalerate + Enzyme N6-(lipoyl)lysine <=> CO(2) + [Dihydrolipoyllysine-residue (2-methylpropanoyl)transferase] S-(2-methylbutanoyl)dihydrolipoyllysine  (intracellular)
   Genes: Sputw3181_2122 or Sputw3181_2123
   KEGG R04225

33. 4-methyl-2-oxopentanoate:[dihydrolipoyllysine-residue (2-methylpropanoyl)transferase] lipoyllysine 2-oxidoreductase (decarboxylating, acceptor-2-methylpropanoylating), EC 1.2.4.4
   H(+) + 4-methyl-2-oxopentanoate + Enzyme N6-(lipoyl)lysine <=> CO(2) + [Dihydrolipoyllysine-residue (2-methylpropanoyl)transferase] S-(3-methylbutanoyl)dihydrolipoyllysine  (intracellular)
   Genes: Sputw3181_2122 or Sputw3181_2123
   KEGG R01702

34. 2-oxoglutarate:[dihydrolipoyllysine-residue succinyltransferase]-lipoyllysine 2-oxidoreductase (decarboxylating, acceptor-succinylating), EC 1.2.4.2
   2 H(+) + 2-oxoglutarate + Enzyme N6-(lipoyl)lysine <=> CO(2) + [Dihydrolipoyllysine-residue succinyltransferase] S-succinyldihydrolipoyllysine  (intracellular)
   Genes: Sputw3181_0528 or Sputw3181_1739 or Sputw3181_1740
   KEGG R01700

35. R09094
   H(+) + formate <=> CO(2) + H2  (intracellular)
   Genes: Sputw3181_0894 or Sputw3181_3871 or Sputw3181_3872 or Sputw3181_3873 or Sputw3181_3875 or Sputw3181_3876 or Sputw3181_3877
   KEGG R09094

36. RXN-13158.c, EC 1.1.1.85
   NAD(+) + (2R,3S)-3-isopropylmalate(2-) <=> NADH(2-) + CO(2) + 4-methyl-2-oxopentanoate  (intracellular)
   Genes: Sputw3181_0375 or MetaCyc_GCOY_386_MONOMER
   KEGG R10052

37. MNXR61998_i, EC 1.2.4.4
   H(+) + 4-methyl-2-oxopentanoate + an [apo BCAA dehydrogenase E2 protein] N6-lipoyl-L-lysine <=> a [apo BCAA dehydrogenase E2 protein] N6-S-[3-methylbutanoyl]dihydrolipoyl-L-lysine + CO(2)  (intracellular)
   Genes: MetaCyc_GCOY_2191_MONOMER

38. MNXR37315_i, EC 2.3.1.41
   a 3-oxo-cis-Δ7-tetradecenoyl-[acp] + CO(2) + holo-[acyl-carrier protein] <=> a cis-Δ5-dodecenoyl-[acp] + a malonyl-[acp]  (intracellular)
   Genes: MetaCyc_GCOY_1620_MONOMER or MetaCyc_GCOY_296_MONOMER or MetaCyc_GCOY_299_MONOMER or MetaCyc_GCOY_1698_MONOMER or MetaCyc_GCOY_1711_MONOMER or MetaCyc_GCOY_2536_MONOMER or MetaCyc_GCOY_2752_MONOMER

39. MNXR24132_i, EC 1.3.1.10
   H(+) + a trans-Δ3-cis-Δ5-dodecenoyl-[acp] + NADPH <=> a cis-Δ5-dodecenoyl-[acp] + NADP(+)  (intracellular)

40. MNXR9994_i, EC 1.1.1.201
   H(+) + 3alpha,12alpha-dihydroxy-7-oxo-5beta-cholanate + NADPH <=> 7-epicholate + NADP(+)  (intracellular)

41. 12beta-hydroxysteroid:NADP+ 12-oxidoreductase, EC 1.1.1.238
   H(+) + 3alpha,7alpha-dihydroxy-12-oxo-5beta-cholanate + NADPH <=> 3alpha,7alpha,12beta-trihydroxy-5beta-cholanate + NADP(+)  (intracellular)
   KEGG R03495

42. 3alpha,7alpha,12alpha-trihydroxy-5beta-cholanate:NADP+ 12-oxidoreductase, EC 1.1.1.176
   H(+) + 3alpha,7alpha-dihydroxy-12-oxo-5beta-cholanate + NADPH <=> cholate + NADP(+)  (intracellular)
   KEGG R02793

43. MNXR21502_i, EC 1.1.1.-
   H(+) + NADH(2-) + 3-dehydrocholate <=> cholate + NAD(+)  (intracellular)

44. 3alpha,7alpha,12alpha-Trihydroxy-5beta-cholanate:NAD+ 7-oxidoreductase, EC 1.1.1.159
   H(+) + NADH(2-) + 3alpha,12alpha-dihydroxy-7-oxo-5beta-cholanate <=> cholate + NAD(+)  (intracellular)
   Genes: MetaCyc_GCOY_2534_MONOMER
   KEGG R02792

45. MNXR21503_i
   H(+) + NADH(2-) + 3-dehydrocholate <=> isocholate + NAD(+)  (intracellular)
   Genes: MetaCyc_GCOY_2749_MONOMER

46. MNXR26379_i, EC 1.17.1.4
   2 H(+) + NADH(2-) + urate <=> 9H-xanthine + H2O + NAD(+)  (intracellular)
   Genes: MetaCyc_GCOY_1638_MONOMER

47. MNXR22552_i, EC 1.1.1.-
   NADH(2-) + CO(2) + D-ribulose 5-phosphate(2-) <=> 6-phosphonatooxy-D-gluconate + NAD(+)  (intracellular)

48. MNXR22324_i, EC 1.1.1.35
   H(+) + NADH(2-) + 3,22-dioxochol-4-en-24-oyl-CoA <=> NAD(+) + 22-hydroxy-3-oxochol-4-en-24-oyl-CoA  (intracellular)

49. MNXR22323_i, EC 4.2.1.-
   3-oxochol-4,22-dien-24-oyl-CoA + H2O <=> 22-hydroxy-3-oxochol-4-en-24-oyl-CoA  (intracellular)

50. MNXR22320_i, EC 1.1.1.35
   H(+) + NADH(2-) + 3,24-dioxocholest-4-en-26-oyl-CoA <=> NAD(+) + 24-hydroxy-3-oxocholest-4-en-26-oyl-CoA  (intracellular)

51. MNXR22319_i, EC 4.2.1.-
   H2O + 3-oxocholest-4,24-dien-26-oyl-CoA <=> 24-hydroxy-3-oxocholest-4-en-26-oyl-CoA  (intracellular)

52. MNXR22345_i, EC 1.1.1.35
   H(+) + NADH(2-) + 3-[(3aS,4S,5R,7aS)-5-hydroxy-7a-methyl-1-oxo-octahydro-1H-inden-4-yl]-3-oxopropanoyl-CoA <=> NAD(+) + 3-[(3aS,4S,5R,7aS)-5-hydroxy-7a-methyl-1-oxo-octahydro-1H-inden-4-yl]-3-hydroxypropanoyl-CoA  (intracellular)

53. MNXR22344_i, EC 4.2.1.-
   H2O + (2E)-3-[(3aS,4S,5R,7aS)-5-hydroxy-7a-methyl-1-oxo-octahydro-1H-inden-4-yl]prop-2-enoyl-CoA <=> 3-[(3aS,4S,5R,7aS)-5-hydroxy-7a-methyl-1-oxo-octahydro-1H-inden-4-yl]-3-hydroxypropanoyl-CoA  (intracellular)

54. MNXR61936_i, EC 1.3.1.76
   2 H(+) + NADH(2-) + sirohydrochlorin <=> H(+) + precorrin-2(7-) + NAD(+)  (intracellular)
   Genes: MetaCyc_GCOY_1586_MONOMER

55. MNXR6043_i, EC 2.1.1.107
   S-adenosyl-L-homocysteine + precorrin-2(7-) <=> S-adenosyl-L-methionine + precorrin-1(8-)  (intracellular)
   Genes: MetaCyc_GCOY_2969_MONOMER or MetaCyc_GCOY_3949_MONOMER

56. S-adenosyl-L-methionine:uroporphyrinogen-III C-methyltransferase, EC 2.1.1.107
   H(+) + S-adenosyl-L-homocysteine + precorrin-1(8-) <=> S-adenosyl-L-methionine + uroporphyrinogen III(8-)  (intracellular)
   Genes: MetaCyc_GCOY_1586_MONOMER or MetaCyc_GCOY_2407_MONOMER
   KEGG R07237

57. MNXR21696_i, EC 2.1.1.64
   H(+) + an ubiquinol + S-adenosyl-L-homocysteine <=> S-adenosyl-L-methionine + a demethylated ubiquinol  (intracellular)
   Genes: MetaCyc_GCOY_2004_MONOMER

58. MNXR23718_i, EC 2.1.1.64
   H(+) + ubiquinol-7 + S-adenosyl-L-homocysteine <=> S-adenosyl-L-methionine + 3-demethylubiquinol-7  (intracellular)

59. MNXR35271_i, EC 2.1.1.64
   H(+) + S-adenosyl-L-homocysteine + ubiquinol-9 <=> S-adenosyl-L-methionine + 3-demethylubiquinol-9  (intracellular)

60. MNXR13760_i, EC 2.1.1.64
   H(+) + S-adenosyl-L-homocysteine + ubiquinol-6 <=> S-adenosyl-L-methionine + 3-demethylubiquinol-6  (intracellular)
   Genes: MetaCyc_GCOY_2004_MONOMER

61. MNXR57388_i, EC 2.1.1.173
   H(+) + N2-methylguanine2445 in 23S rRNA + S-adenosyl-L-homocysteine <=> guanine2445 in 23S rRNA + S-adenosyl-L-methionine  (intracellular)
   Genes: MetaCyc_GCOY_2477_MONOMER

62. MNXR24120_i, EC 2.4.99.17
   2 H(+) + an epoxyqueuosine34 in tRNA + adenine + L-methionine zwitterion <=> a 7-aminomethyl-7-deazaguanosine34 in tRNA + S-adenosyl-L-methionine  (intracellular)
   Genes: MetaCyc_GCOY_1580_MONOMER

63. MNXR63854_i, EC 2.4.2.29
   7-ammoniomethyl-7-deazaguanine + a guanine34 in tRNA <=> a 7-aminomethyl-7-deazaguanosine34 in tRNA + guanine  (intracellular)
   Genes: MetaCyc_GCOY_1581_MONOMER

64. MNXR24172_i, EC 3.2.2.1
   H2O + guanosine <=> aldehydo-D-ribose + guanine  (intracellular)

65. MNXR24255_i
   beta-D-ribose <=> aldehydo-D-ribose  (intracellular)

66. MNXR24171_i, EC 3.2.2.1
   H2O + xanthosine <=> aldehydo-D-ribose + 9H-xanthine  (intracellular)
   Genes: MetaCyc_GCOY_785_MONOMER

67. MNXR37246_i, EC 3.2.2.1
   H2O + purine ribonucleoside <=> aldehydo-D-ribose + purine nucleobase  (intracellular)
   Genes: MetaCyc_GCOY_785_MONOMER

68. MNXR20463_i, EC 3.2.2.2
   H2O + inosine <=> aldehydo-D-ribose + hypoxanthine  (intracellular)

69. MNXR62118_i, EC 2.7.1.15
   H(+) + ADP + D-ribose 5-phosphate <=> aldehydo-D-ribose + ATP  (intracellular)
   Genes: MetaCyc_GCOY_784_MONOMER

70. MNXR6175_i, EC 3.2.2.3
   H2O + uridine <=> uracil + aldehydo-D-ribose  (intracellular)
   Genes: MetaCyc_GCOY_785_MONOMER

71. MNXR22786_i
   H(+) + ribose-1-arsenate + dihydrolipoate <=> lipoate + aldehydo-D-ribose + arsenite(1-)  (intracellular)
   Genes: MetaCyc_GCOY_1952_MONOMER or MetaCyc_GCOY_2409_MONOMER or MetaCyc_GCOY_3048_MONOMER

72. MNXR20082_i, EC 3.2.2.7
   H2O + adenosine <=> adenine + aldehydo-D-ribose  (intracellular)

73. MNXR5507_i, EC 3.2.2.-
   H2O + cytidine <=> aldehydo-D-ribose + cytosine  (intracellular)

74. MNXR21667_i, EC 2.4.2.1
   5'-chloro-5'-deoxyadenosine + phosphate <=> 5-chloro-5-deoxyribose 1-phosphate + adenine  (intracellular)
   Genes: MetaCyc_GCOY_2446_MONOMER or MetaCyc_GCOY_1223_MONOMER

75. MNXR21687_i, EC 2.4.2.1
   5'-deoxy-5'-fluoroadenosine + phosphate <=> 5-fluoro-5-deoxy-D-ribose-1-phosphate + adenine  (intracellular)
   Genes: MetaCyc_GCOY_2446_MONOMER or MetaCyc_GCOY_1223_MONOMER

76. MNXR21688_i, EC 5.3.1.-
   5-fluoro-5-deoxy-D-ribose-1-phosphate <=> 5-fluoro-5-deoxy-d-ribulose-1-phosphate  (intracellular)

77. MNXR21689_i
   fluoroacetaldehyde + glycerone phosphate <=> 5-fluoro-5-deoxy-d-ribulose-1-phosphate  (intracellular)

78. MNXR24028_i, EC 1.20.4.1
   H2O + arsenite(1-) + an oxidized glutaredoxin <=> a reduced glutaredoxin + arsenate(2-)  (intracellular)
   Genes: MetaCyc_GCOY_1952_MONOMER or MetaCyc_GCOY_2409_MONOMER or MetaCyc_GCOY_3048_MONOMER

79. MNXR20655_i, EC 1.8.4.-
   2 glutathione + an oxidized glutaredoxin <=> glutathione disulfide(2-) + a reduced glutaredoxin  (intracellular)

80. MNXR62674_i, EC 1.8.4.9
   3 H(+) + selenous acid + AMP + glutathione disulfide(2-) <=> 2 H(+) + adenosine 5'-phosphoselenate + 2 glutathione  (intracellular)

81. MNXR24790_i
   elemental sulfur + glutathione <=> S-sulfanylglutathionate(1-)  (intracellular)

82. MNXR23095_i
   glutathione + intracellular S0 <=> S-sulfanylglutathionate(1-)  (intracellular)

83. MNXR37333_i
   2 H(+) + 2 S-sulfanylglutathionate(1-) <=> bisorganyltrisulfane + hydrogen sulfide  (intracellular)

84. MNXR37787_i
   H(+) + poly(sulfide) macromolecule <=> elemental sulfur + hydrogen sulfide  (intracellular)

85. MNXR63485_i, EC 1.97.1.3
   AH2 + poly(sulfide) macromolecule <=> poly(sulfide) macromolecule + hydrogen sulfide + an oxidized electron acceptor  (intracellular)
   Genes: MetaCyc_GCOY_3616_MONOMER or MetaCyc_GCOY_3662_MONOMER or MetaCyc_GCOY_4012_MONOMER

86. succinate:acceptor oxidoreductase, EC 1.3.99.1
   AH2 + fumarate(2-) <=> succinate(2-) + an oxidized electron acceptor  (intracellular)
   Genes: Sputw3181_0118 or Sputw3181_0201 or Sputw3181_0202 or Sputw3181_0203 or Sputw3181_0204 or Sputw3181_0498 or Sputw3181_0499 or Sputw3181_0500 or Sputw3181_0501 or Sputw3181_1735 or Sputw3181_1736 or Sputw3181_1737 or Sputw3181_1738 or Sputw3181_3267 or MetaCyc_GCOY_212_MONOMER or MetaCyc_GCOY_213_MONOMER or MetaCyc_GCOY_514_MONOMER or MetaCyc_GCOY_1798_MONOMER or MetaCyc_GCOY_1799_MONOMER or MetaCyc_GCOY_214_MONOMER or MetaCyc_GCOY_215_MONOMER or MetaCyc_GCOY_517_MONOMER or MetaCyc_GCOY_1800_MONOMER or MetaCyc_GCOY_1801_MONOMER
   KEGG R00412

87. formate:acceptor oxidoreductase, EC 1.1.99.33
   H(+) + formate + an oxidized electron acceptor <=> CO(2) + AH2  (intracellular)
   Genes: MetaCyc_GCOY_914_MONOMER or MetaCyc_GCOY_3984_MONOMER
   KEGG R09481

88. MNXR62678_i, EC 1.3.99.-
   3-oxo-23,24-bisnorchol-4-en-22-oyl-CoA + an oxidized electron acceptor <=> 3-oxo-23,24-bisnorchol-4,17(20)-dien-22-oyl-CoA + AH2  (intracellular)

89. MNXR22339_i, EC 4.2.1.-
   3-oxo-23,24-bisnorchol-4,17(20)-dien-22-oyl-CoA + H2O <=> 3-oxo-23,24-bisnorchol-4-en-17-ol-22-oyl-CoA  (intracellular)

90. MNXR62679_i, EC 2.3.1.-
   androstenedione + propanoyl-CoA <=> 3-oxo-23,24-bisnorchol-4-en-17-ol-22-oyl-CoA  (intracellular)

91. MNXR62673_i, EC 1.3.99.-
   3-oxochol-4-en-24-oyl-CoA + an oxidized electron acceptor <=> 3-oxochol-4,22-dien-24-oyl-CoA + AH2  (intracellular)

92. MNXR62671_i, EC 1.3.99.-
   AH2 + 3-oxocholest-4,24-dien-26-oyl-CoA <=> 3-oxocholest-4-en-26-oyl-CoA + an oxidized electron acceptor  (intracellular)

93. MNXR62670_i, EC 6.2.1.3
   2 H(+) + 3-oxocholest-4-en-26-oate + CoA + ATP <=> diphosphate(3-) + AMP + 3-oxocholest-4-en-26-oyl-CoA  (intracellular)
   Genes: MetaCyc_GCOY_2342_MONOMER

94. MNXR14612_i, EC 2.7.7.48, 2.7.7.6
   diphosphate(3-) + RNA <=> RNA + ribonucleoside triphosphate  (intracellular)
   Genes: MetaCyc_GCOY_156_MONOMER or MetaCyc_GCOY_157_MONOMER or MetaCyc_GCOY_188_MONOMER or MetaCyc_GCOY_3563_MONOMER or MetaCyc_GCOY_3886_MONOMER

95. MNXR17217_i, EC 2.7.7.56, 2.7.7.8
   RNA + ribonucleoside diphosphate <=> RNA + phosphate  (intracellular)
   Genes: MetaCyc_GCOY_1106_MONOMER or MetaCyc_GCOY_343_MONOMER

96. MNXR61660_i, EC 3.1.27.1, 3.1.27.5
   RNA + H2O <=> a 3' phosphooligonucleotide + nucleoside 3'-phosphate  (intracellular)
   Genes: MetaCyc_GCOY_2516_MONOMER or MetaCyc_GCOY_2543_MONOMER or MetaCyc_GCOY_3698_MONOMER

97. Nucleoside-2',3'-cyclic-phosphate 3'-nucleotidohydrolase, EC 3.1.4.16
   H2O + a nucleoside 2',3'-cyclic phosphate <=> H(+) + nucleoside 3'-phosphate  (intracellular)
   Genes: MetaCyc_GCOY_2499_MONOMER
   KEGG R03423

98. 2'-Deoxyribonucleoside triphosphate:oxydized-thioredoxin 2'-oxidoreductase, EC 1.17.4.2
   thioredoxin + ribonucleoside triphosphate <=> thioredoxin disulfide + H2O + 2'-deoxyribonucleoside triphosphate  (intracellular)
   Genes: MetaCyc_GCOY_2653_MONOMER
   KEGG R04315

99. Deoxynucleoside triphosphate:DNA deoxynucleotidyltransferase, EC 2.7.7.31, 2.7.7.49, 2.7.7.7
   2'-deoxyribonucleoside triphosphate + DNA <=> diphosphate(3-) + DNA  (intracellular)
   Genes: MetaCyc_GCOY_2487_MONOMER or MetaCyc_GCOY_2559_MONOMER or MetaCyc_GCOY_2603_MONOMER or MetaCyc_GCOY_2_MONOMER or MetaCyc_GCOY_48_MONOMER or MetaCyc_GCOY_1059_MONOMER or MetaCyc_GCOY_1113_MONOMER or MetaCyc_GCOY_1768_MONOMER or MetaCyc_GCOY_1859_MONOMER or MetaCyc_GCOY_1961_MONOMER or MetaCyc_GCOY_2323_MONOMER or MetaCyc_GCOY_2680_MONOMER or MetaCyc_GCOY_2837_MONOMER or MetaCyc_GCOY_3329_MONOMER
   KEGG R00379

100. MNXR61634_i, EC 3.1.11.1
   H2O + DNA <=> DNA + a nucleoside monophosphate  (intracellular)
   Genes: MetaCyc_GCOY_2624_MONOMER

101. 5'-ribonucleotide phosphohydrolase, EC 3.1.3.31, 3.1.3.5
   H2O + a nucleoside monophosphate <=> ribonucleoside + phosphate  (intracellular)
   Genes: MetaCyc_GCOY_2522_MONOMER or MetaCyc_GCOY_1759_MONOMER or MetaCyc_GCOY_3875_MONOMER
   KEGG R07297

102. MNXR38002_i, EC 3.1.13.5
   a tRNA precursor with a short 3' extension <=> an uncharged tRNA + a nucleoside monophosphate  (intracellular)
   Genes: MetaCyc_GCOY_2341_MONOMER

103. MNXR24308_i, EC 3.1.26.5
   a tRNA precursor with a 5' extension <=> a single-stranded RNA + an uncharged tRNA  (intracellular)
   Genes: MetaCyc_GCOY_2516_MONOMER or MetaCyc_GCOY_2543_MONOMER or MetaCyc_GCOY_3698_MONOMER or MetaCyc_GCOY_4216_MONOMER

104. MNXR19665_i, EC 3.1.26.5
   a tRNA precursor with a 5' extension and a short 3' extension <=> a single-stranded RNA + a tRNA precursor with a short 3' extension  (intracellular)
   Genes: MetaCyc_GCOY_2516_MONOMER or MetaCyc_GCOY_2543_MONOMER or MetaCyc_GCOY_3698_MONOMER or MetaCyc_GCOY_4216_MONOMER

105. MNXR19663_i, EC 3.1.26.3
   RNase III mRNA processing substrate <=> RNase III processing product mRNA + 2 a single-stranded RNA  (intracellular)
   Genes: MetaCyc_GCOY_2516_MONOMER or MetaCyc_GCOY_2543_MONOMER or MetaCyc_GCOY_3698_MONOMER or MetaCyc_GCOY_3103_MONOMER

106. MNXR19661_i, EC 3.1.26.12
   RNase E degradation substrate mRNA <=> a single-stranded RNA  (intracellular)
   Genes: MetaCyc_GCOY_2516_MONOMER or MetaCyc_GCOY_2543_MONOMER or MetaCyc_GCOY_3698_MONOMER

107. MNXR24321_i, EC 3.1.26.12
   RNase E mRNA processing substrate <=> RNase E processing product mRNA + a single-stranded RNA  (intracellular)
   Genes: MetaCyc_GCOY_2516_MONOMER or MetaCyc_GCOY_2543_MONOMER or MetaCyc_GCOY_3698_MONOMER

108. MNXR24322_i, EC 3.1.26.12
   5S rRNA + 2 a single-stranded RNA <=> 9S rRNA  (intracellular)
   Genes: MetaCyc_GCOY_2516_MONOMER or MetaCyc_GCOY_2543_MONOMER or MetaCyc_GCOY_3698_MONOMER

109. MNXR24323_i, EC 3.1.26.12
   RNase G degradation substrate mRNA <=> 2 a single-stranded RNA  (intracellular)
   Genes: MetaCyc_GCOY_2516_MONOMER or MetaCyc_GCOY_2543_MONOMER or MetaCyc_GCOY_3698_MONOMER

110. MNXR38000_i, EC 2.7.7.56
   ribonucleoside diphosphate + an uncharged tRNA <=> a tRNA precursor with a short 3' extension + phosphate  (intracellular)
   Genes: MetaCyc_GCOY_343_MONOMER

111. MNXR61640_i, EC 3.1.13.5
   a nucleoside monophosphate + polynucleotide <=> a tRNA precursor  (intracellular)
   Genes: MetaCyc_GCOY_2341_MONOMER

112. MNXR38001_i, EC 3.1.13.5
   a tRNA precursor with a 5' extension and a short 3' extension <=> a tRNA precursor with a 5' extension + a nucleoside monophosphate  (intracellular)
   Genes: MetaCyc_GCOY_2341_MONOMER

113. MNXR37944_i, EC 3.1.13.1
   a tRNA precursor with a 5' extension and a long 3' trailer <=> a tRNA precursor with a 5' extension + a nucleoside monophosphate  (intracellular)
   Genes: MetaCyc_GCOY_3531_MONOMER

114. MNXR37999_i, EC 2.7.7.56
   ribonucleoside diphosphate + a tRNA precursor with a 5' extension <=> a tRNA precursor with a 5' extension and a short 3' extension + phosphate  (intracellular)
   Genes: MetaCyc_GCOY_343_MONOMER

115. MNXR24313_i, EC 3.1.26.12
   a polycistronic tRNA precursor <=> a tRNA precursor with a 5' extension and a short 3' extension + a polycistronic tRNA precursor  (intracellular)
   Genes: MetaCyc_GCOY_2516_MONOMER or MetaCyc_GCOY_2543_MONOMER or MetaCyc_GCOY_3698_MONOMER

116. MNXR37998_i, EC 3.1.13.1
   a tRNA precursor with a 5' extension and a long 3' trailer <=> a tRNA precursor with a 5' extension and a short 3' extension + a nucleoside monophosphate  (intracellular)
   Genes: MetaCyc_GCOY_2516_MONOMER or MetaCyc_GCOY_2543_MONOMER or MetaCyc_GCOY_3698_MONOMER or MetaCyc_GCOY_3531_MONOMER

117. MNXR61655_i, EC 3.1.26.4
   H2O + a RNA-DNA hybrid <=> DNA + a nucleoside monophosphate  (intracellular)
   Genes: MetaCyc_GCOY_2324_MONOMER or MetaCyc_GCOY_2838_MONOMER

118. MNXR38004_i, EC 3.1.13.1
   a nucleoside monophosphate <=> mutated tRNA  (intracellular)
   Genes: MetaCyc_GCOY_3531_MONOMER

119. MNXR36848_i, EC 3.1.13.1
   a nucleoside monophosphate <=> RNase II degradation substrate mRNA  (intracellular)
   Genes: MetaCyc_GCOY_2516_MONOMER or MetaCyc_GCOY_2543_MONOMER or MetaCyc_GCOY_3698_MONOMER or MetaCyc_GCOY_3531_MONOMER

120. MNXR36846_i, EC 3.1.11.2
   DNA <=> DNA + a nucleoside monophosphate  (intracellular)
   Genes: MetaCyc_GCOY_1647_MONOMER

121. MNXR61637_i, EC 3.1.11.6
   H2O + single-stranded DNA <=> a single-stranded oligodeoxyribonucleotide + a nucleoside monophosphate  (intracellular)
   Genes: MetaCyc_GCOY_2926_MONOMER or MetaCyc_GCOY_1403_MONOMER

122. MNXR61639_i, EC 3.1.13.3
   H2O + oligonucleotide <=> a nucleoside monophosphate  (intracellular)
   Genes: MetaCyc_GCOY_670_MONOMER

123. MNXR36946_i, EC 3.6.1.19
   H2O + ribonucleoside triphosphate <=> H(+) + diphosphate(3-) + a nucleoside monophosphate  (intracellular)
   Genes: MetaCyc_GCOY_1284_MONOMER

124. GTP:GTP guanylyltransferase, EC 2.7.7.65
   2 diphosphate(3-) + c-di-GMP(2-) <=> 2 GTP  (intracellular)
   Genes: MetaCyc_GCOY_279_MONOMER or MetaCyc_GCOY_638_MONOMER or MetaCyc_GCOY_651_MONOMER or MetaCyc_GCOY_692_MONOMER or MetaCyc_GCOY_717_MONOMER or MetaCyc_GCOY_795_MONOMER or MetaCyc_GCOY_879_MONOMER or MetaCyc_GCOY_1105_MONOMER or MetaCyc_GCOY_1243_MONOMER or MetaCyc_GCOY_1979_MONOMER or MetaCyc_GCOY_2362_MONOMER or MetaCyc_GCOY_2671_MONOMER or MetaCyc_GCOY_2835_MONOMER or MetaCyc_GCOY_2909_MONOMER or MetaCyc_GCOY_2967_MONOMER or MetaCyc_GCOY_3625_MONOMER or MetaCyc_GCOY_4086_MONOMER
   KEGG R08057

125. MNXR63860_i, EC 2.7.7.77
   H(+) + MoO2-molybdopterin cofactor + GTP <=> diphosphate(3-) + Mo(VI)-molybdopterin guanine dinucleotide  (intracellular)
   Genes: MetaCyc_GCOY_74_MONOMER

126. MNXR64146_i, EC 6.2.1.-
   diphosphate(3-) + AMP + a (R)-2-hydroxy straight chain 2,3,4-saturated fatty acyl CoA <=> CoA + ATP + a (R)-2-hydroxy straight chain 2,3,4-saturated fatty acid  (intracellular)

127. MNXR63877_i
   ATP + octanoate + lipoylprotein <=> diphosphate(3-) + AMP + a [lipoyl-carrier protein] N6-octanoyl-L-lysine  (intracellular)

128. MNXR63989_i, EC 2.3.1.181
   an octanoyl-[acp] + lipoylprotein <=> a [lipoyl-carrier protein] N6-octanoyl-L-lysine + holo-[acyl-carrier protein]  (intracellular)
   Genes: MetaCyc_GCOY_1049_MONOMER

129. MNXR63990_i, EC 2.8.1.8
   2 5'-deoxyadenosine + 2 L-methionine zwitterion + a [lipoyl-carrier protein] N6-lipoyl-L-lysine <=> 2 S-adenosyl-L-methionine + a [lipoyl-carrier protein] N6-octanoyl-L-lysine + 2 hydrogen sulfide  (intracellular)
   Genes: MetaCyc_GCOY_1048_MONOMER

130. MNXR710_i, EC 2.1.1.163
   H(+) + S-adenosyl-L-homocysteine + menaquinol-8 <=> S-adenosyl-L-methionine + 2-demethylmenaquinol-8  (intracellular)
   Genes: MetaCyc_GCOY_3768_MONOMER

131. MNXR55224_i, EC 2.5.1.74
   H(+) + 1,4-dihydroxy-2-naphthoate + all-trans-Octaprenyl diphosphate <=> diphosphate(3-) + CO(2) + 2-demethylmenaquinol-8  (intracellular)
   Genes: MetaCyc_GCOY_2377_MONOMER

132. MNXR63794_i, EC 2.3.1.41
   H(+) + an octanoyl-[acp] + malonyl-CoA <=> CoA + CO(2) + a 3-oxo-decanoyl-[acp]  (intracellular)
   Genes: MetaCyc_GCOY_1620_MONOMER or MetaCyc_GCOY_296_MONOMER or MetaCyc_GCOY_299_MONOMER or MetaCyc_GCOY_1698_MONOMER or MetaCyc_GCOY_1711_MONOMER or MetaCyc_GCOY_2424_MONOMER or MetaCyc_GCOY_2536_MONOMER or MetaCyc_GCOY_2752_MONOMER